One subsystem of The Consensus Genome-Scale Metabolic Model of Yeast (hongzhonglu/digital_cell_course), a genome-scale metabolic model of Saccharomyces cerevisiae S288C: 57 reactions and 37 genes.

reaction | equation | compartment | EC | gene rule | PMID
ATPase, cytosolic | ATP [cytoplasm] + H2O [cytoplasm] → ADP [cytoplasm] + H+ [extracellular] + phosphate [cytoplasm] | several | 3.6.1.5, 3.6.3.6 | (PMP1 and PMP2 and PMA1) or (PMP1 and PMP2 and PMA2) or YND1 | 10409709
carbamoyl-phosphate synthase (glutamine-hydrolysing) | 2 ATP + bicarbonate + H2O + L-glutamine → 2 ADP + carbamoyl phosphate + 2 H+ + L-glutamate + phosphate | cytoplasm | 2.1.3.2, 6.3.5.5 | URA2 and CPA2 and CPA1 | -
aspartate carbamoyltransferase | carbamoyl phosphate + L-aspartate → H+ + N-carbamoyl-L-aspartate + phosphate | cytoplasm | 2.1.3.2, 6.3.5.5 | URA2 | -
dihydroorotase | (S)-dihydroorotate + H2O ⇌ H+ + N-carbamoyl-L-aspartate | cytoplasm | 3.5.2.3 | URA4 | 2897615
cytidine deaminase | cytidine + H+ + H2O → ammonium + uridine | cytoplasm | 3.5.4.5 | CDD1 | -
uridine kinase (ATP:uridine) | ATP + uridine → ADP + H+ + UMP | cytoplasm | 2.7.1.48 | DAS2 or URK1 | -
UMP kinase | ATP + UMP → ADP + UDP | cytoplasm | 2.7.4.14 | URA6 | -
uridine kinase (GTP:uridine) | GTP + uridine → GDP + H+ + UMP | cytoplasm | 2.7.1.48 | DAS2 or URK1 | -
uridine hydrolase | H2O + uridine → D-ribose + uracil | cytoplasm | 3.2.2.3 | URH1 | 23670538
uracil phosphoribosyltransferase | PRPP + uracil → diphosphate + UMP | cytoplasm | 2.4.2.9 | FUR1 | -
cytidine kinase (GTP) | cytidine + GTP → CMP + GDP + H+ | cytoplasm | 2.7.1.48 | URK1 | -
cytosine deaminase | cytosine + H+ + H2O → ammonium + uracil | cytoplasm | 3.5.4.1 | FCY1 | -
dCMP deaminase | dCMP + H+ + H2O ⇌ ammonium + dUMP | cytoplasm | 3.5.4.12 | DCD1 | -
thymidylate synthase | 5,10-methylenetetrahydrofolate + dUMP → dihydrofolic acid + dTMP | cytoplasm | 2.1.1.45 | CDC21 | -
dTMP kinase | ATP + dTMP → ADP + dTDP | cytoplasm | 2.7.4.9 | CDC8 | -
nucleoside diphosphate kinase | ATP + dTDP → ADP + dTTP | cytoplasm | 2.7.4.6 | YNK1 | -
uridylate kinase (dUMP) | ATP + dUMP → ADP + dUDP | cytoplasm | 2.7.4.14 | URA6 | -
nucleoside diphosphate kinase | ATP + dUDP ⇌ ADP + dUTP | cytoplasm | 2.7.4.6 | YNK1 | -
dUTP diphosphatase | dUTP + H2O → diphosphate + dUMP + H+ | cytoplasm | 3.6.1.23 | HAM1 or DUT1 | -
deoxycytidine deaminase | deoxycytidine + H+ + H2O → 2'-deoxyuridine + ammonium | cytoplasm | 3.5.4.5 | CDD1 | -
dihydoorotic acid dehydrogenase | (S)-dihydroorotate + fumarate → orotate + succinate | cytoplasm | 1.3.98.1 | URA1 | 1409592
orotate phosphoribosyltransferase | diphosphate + orotidine 5'-(dihydrogen phosphate) ⇌ orotate + PRPP | cytoplasm | 2.4.2.10 | URA5 or URA10 | -
L-allo-threonine dehydrogenase | L-allothreonine + NADP(+) ⇌ H+ + L-2-amino-3-oxobutanoate + NADPH | cytoplasm | 1.1.1.381 | ORA1 | 12535615
L-serine dehydrogenase | L-serine + NADP(+) → H+ + L-alpha-formylglycine + NADPH | cytoplasm | 1.1.1.381 | ORA1 | 12535615
nucleoside diphosphatase | ADP + H2O → AMP + H+ + phosphate | cytoplasm | 3.6.1.5 | YND1 | 10409709
nucleoside diphosphatase | GDP + H2O → GMP + H+ + phosphate | cytoplasm | 3.6.1.5 | YND1 | 10409709
nucleoside diphosphatase | H2O + UDP → H+ + phosphate + UMP | cytoplasm | 3.6.1.5 | YND1 | 10409709
nucleoside diphosphate kinase | ATP + GDP → ADP + GTP | cytoplasm | 2.7.4.6 | YNK1 | -
nucleoside diphosphate kinase | ATP + dIDP ⇌ ADP + dITP | cytoplasm | 2.7.4.6 | YNK1 | -
nucleoside triphosphatase | GTP + H2O → GDP + H+ + phosphate | cytoplasm | 3.6.1.5 | FUN12 or DNM1 or YND1 | 10409709
nucleoside-diphosphate kinase (ATP:UDP) | ATP + UDP → ADP + UTP | cytoplasm | 2.7.4.6 | YNK1 | -
CTP synthase (glutamine) | ATP + H2O + L-glutamine + UTP → ADP + CTP + 2 H+ + L-glutamate + phosphate | cytoplasm | 6.3.4.2 | URA7 or URA8 | -
nucleoside triphosphatase | CTP + H2O → CDP + H+ + phosphate | cytoplasm | 3.6.1.5 | YND1 | -
nucleoside diphosphatase | CDP + H2O → CMP + H+ + phosphate | cytoplasm | 3.6.1.5 | YND1 | -
nucleoside diphosphate kinase | ATP + CDP → ADP + CTP | cytoplasm | 2.7.4.6 | YNK1 | -
ribonucleotide reductase | CDP + TRX1 → dCDP + H2O + TRX1 disulphide | cytoplasm | 1.17.4.1 | RNR1 or RNR4 or RNR3 or RNR2 | -
nucleoside diphosphate kinase | ATP + dCDP → ADP + dCTP | cytoplasm | 2.7.4.6 | YNK1 | -
dCTP deaminase | dCTP + H+ + H2O → ammonium + dUTP | cytoplasm | 3.5.4.12 | DCD1 | -
CTP synthase (NH3) | ammonium + ATP + UTP → ADP + CTP + 2 H+ + phosphate | cytoplasm | 6.3.4.2 | URA7 or URA8 | -
nucleoside triphosphatase | H2O + UTP → H+ + phosphate + UDP | cytoplasm | 3.6.1.5 | YND1 | 10409709
orotidine-5'-phosphate decarboxylase | H+ + orotidine 5'-(dihydrogen phosphate) → CO2 + UMP | cytoplasm | 4.1.1.23 | URA3 | -
purine-nucleoside phosphorylase | nicotinamide ribose + phosphate → alpha-D-ribose 1-phosphate(2-) + H+ + nicotinamide | cytoplasm | 2.4.2.1, 2.4.2.28, 3.2.2.3 | URH1 and MEU1 and PNP1 | 17482543
guanosine phosphorylase | guanosine + phosphate ⇌ alpha-D-ribose 1-phosphate(2-) + guanine | cytoplasm | 2.4.2.1 | PNP1 | 23670538
inosine phosphorylase | inosine + phosphate ⇌ alpha-D-ribose 1-phosphate(2-) + hypoxanthine | cytoplasm | 2.4.2.1 | PNP1 | 23670538
guanosine phosphorylase | guanosine + phosphate ⇌ alpha-D-ribose 1-phosphate(2-) + guanine | mitochondrion | 2.4.2.1 | PNP1 | 23670538
ribonucleotide reductase | ADP + TRX1 → dADP + H2O + TRX1 disulphide | cytoplasm | 1.17.4.1 | RNR1 or RNR4 or RNR3 or RNR2 | -
nucleoside diphosphate kinase | ATP + dADP → ADP + dATP | cytoplasm | 2.7.4.6 | YNK1 | -
ribonucleotide reductase | ADP + TRX1 → dADP + H2O + TRX1 disulphide | nucleus | 1.17.4.1 | RNR1 or RNR4 or RNR3 or RNR2 | -
ribonucleotide reductase | CDP + TRX1 → dCDP + H2O + TRX1 disulphide | nucleus | 1.17.4.1 | RNR1 or RNR4 or RNR3 or RNR2 | -
ribonucleotide reductase | GDP + TRX1 → dGDP + H2O + TRX1 disulphide | cytoplasm | 1.17.4.1 | RNR1 or RNR4 or RNR3 or RNR2 | -
nucleoside diphosphate kinase | ATP + dGDP → ADP + dGTP | cytoplasm | 2.7.4.6 | YNK1 | -
ribonucleotide reductase | GDP + TRX1 → dGDP + H2O + TRX1 disulphide | nucleus | 1.17.4.1 | RNR1 or RNR4 or RNR3 or RNR2 | -
UMP kinase | ATP + UMP → ADP + UDP | nucleus | 2.7.4.14 | URA6 | -
uridylate kinase (dUMP) | ATP + dUMP → ADP + dUDP | nucleus | 2.7.4.14 | URA6 | -
nucleoside diphosphatase | H2O + IDP → H+ + IMP + phosphate | cytoplasm | 3.6.1.5 | YND1 | -
nucleoside diphosphate kinase | ATP + IDP → ADP + ITP | cytoplasm | 2.7.4.6 | YNK1 | -
nucleoside triphosphatase | H2O + ITP → H+ + IDP + phosphate | cytoplasm | 3.6.1.5 | YND1 | -

Subsystem: Pyrimidine metabolism